Tetrahydrobiopterin metabolism in Salmonella enterica subsp enterica serovar Enteritidis str 648901 39 2
Subsystem of AGORA2 Salmonella enterica subsp enterica serovar Enteritidis str 648901 39 2, a genome-scale metabolic model of Salmonella enterica subsp enterica serovar Enteritidis str 648901 39 2, version 2.01. It holds 3 reactions and 2 genes.

1. 6, 7-Dihydropteridine Reductase, EC 1.5.1.34
   6,7-dihydrobiopterin + H+ + NADH -> NAD+ + 5,6,7,8-tetrahydrobiopterin  (cytosol)
   Genes: SEEE1616_RS29105

2. GTP Cyclohydrolase I, EC 3.5.4.16
   GTP + H2O -> 7,8-dihydroneopterin 3-triphosphate(4-) + Formate + H+  (cytosol)
   Genes: SEEE1616_RS37950

3. NADPH:6, 7-Dihydropteridine Oxidoreductase Ec:1.5.1.34
   6,7-dihydrobiopterin + H+ + NADPH -> NADP+ + 5,6,7,8-tetrahydrobiopterin  (cytosol)
   Genes: SEEE1616_RS29105

Genes: SEEE1616_RS29105, SEEE1616_RS37950